# Glycolate and Glyoxylate Degradation (SMP0412576)

Organism: Escherichia coli str. K-12 substr. DH10B
Category: Metabolite Pathway / Metabolic
Propagated by homology from SMP0000847

## Summary
Glycolic acid is introduced into the cytoplasm through either a glycolate / lactate:H+ symporter or a acetate / glycolate transporter. Once inside, glycolic acid reacts with an oxidized electron-transfer flavoprotein through a glycolate oxidase resulting in a reduced acceptor and glyoxylic acid. Glyoxylic acid can also be obtained from the introduction of glyoxylic acid. It can also be obtained from the metabolism of (S)-allantoin. S-allantoin is introduced into the cytoplasm through a purine and pyrimidine transporter(allantoin specific). Once inside, the compound reacts with water through a allantoinase resulting in hydrogen ion and allantoic acid. Allantoic acid then reacts with water and hydrogen ion through a allantoate amidohydrolase resulting in a carbon dioxide, ammonium and S-ureidoglycine. The latter compound reacts with water through a S-ureidoglycine aminohydrolase resulting in ammonium and S-ureidoglycolic acid which in turn reacts with a Ureidoglycolate lyase resulting in urea and glyoxylic acid. Glyoxylic acid can either be metabolized into L-malic acid by a reaction with acetyl-CoA and Water through a malate synthase G which also releases hydrogen ion and Coenzyme A. L-malic acid is then incorporated into the TCA cycle. Glyoxylic acid can also be metabolized by glyoxylate carboligase, releasing a carbon dioxide and tartronate semialdehyde. The latter compound is then reduced by an NADH driven tartronate semialdehyde reductase 2 resulting in glyceric acid. Glyceric acid is phosphorylated by a glycerate kinase 2 resulting in a 3-phosphoglyceric acid. This compound is then integrated into various other pathways: cysteine biosynthesis, serine biosynthesis and glycolysis and pyruvate dehydrogenase.

## References
PMID 10601204, PMID 9278503, PMID 16738553, PMID 1705543, PMID 7925370, PMID 8606183, PMID 16397293